A KEGG organism pathway
Organism: Hyphomonas neptunium (Prokaryotes > Bacteria > Alphaproteobacteria > Hyphomonas) (part 1 of 8)
The steps and any description are KEGG's general ones. This genome's genes are matched to them by orthology.

[Reaction sequence 1]
(1) Acetyl-[acyl-carrier protein] + Malonyl-[acyl-carrier protein] <=> Acetoacetyl-[acp]. Acetyl-[acyl-carrier protein] + Malonyl-[acyl-carrier protein] <=> Acetoacetyl-[acp] + CO2 + Acyl-carrier protein (R04355, EC 2.3.1.179). Catalysed by 3-oxoacyl-[acyl-carrier-protein] synthase II: fabF (HNE_2156).
(2) Acetoacetyl-[acp] <=> (3R)-3-Hydroxybutanoyl-[acyl-carrier protein]. (3R)-3-Hydroxybutanoyl-[acyl-carrier protein] + NADP+ <=> Acetoacetyl-[acp] + NADPH + H+ (R04533, EC 1.1.1.100). Catalysed by 3-oxoacyl-[acyl-carrier protein] reductase: HNE_2076, fabG (HNE_2158), HNE_2205, HNE_2754, HNE_2812.
(3) (3R)-3-Hydroxybutanoyl-[acyl-carrier protein] <=> But-2-enoyl-[acyl-carrier protein]. (3R)-3-Hydroxybutanoyl-[acyl-carrier protein] <=> But-2-enoyl-[acyl-carrier protein] + H2O (R04428, EC 4.2.1.59). Catalysed by 3-hydroxyacyl-[acyl-carrier protein] dehydratase / trans-2-decenoyl-[acyl-carrier protein] isomerase: fabZ (HNE_3435).
(4) But-2-enoyl-[acyl-carrier protein] <=> Butyryl-[acp]. Butyryl-[acp] + NAD+ <=> But-2-enoyl-[acyl-carrier protein] + NADH + H+ (R04429, EC 1.3.1.9). Catalysed by enoyl-[acyl-carrier protein] reductase I: HNE_3436; enoyl-[acyl-carrier protein] reductase II: HNE_2786, fabK (HNE_3287). Alternatively: Butyryl-[acp] + NADP+ <=> But-2-enoyl-[acyl-carrier protein] + NADPH + H+ (R04430, EC 1.3.1.10). Catalysed by enoyl-[acyl-carrier protein] reductase I: HNE_3436.
(5) Butyryl-[acp] + Malonyl-[acyl-carrier protein] <=> 3-Oxohexanoyl-[acp]. Butyryl-[acp] + Malonyl-[acyl-carrier protein] <=> 3-Oxohexanoyl-[acp] + CO2 + Acyl-carrier protein (R04952, EC 2.3.1.179). Catalysed by 3-oxoacyl-[acyl-carrier-protein] synthase II: fabF.
(6) 3-Oxohexanoyl-[acp] <=> (3R)-3-Hydroxyhexanoyl-[acyl-carrier protein]. (3R)-3-Hydroxyhexanoyl-[acyl-carrier protein] + NADP+ <=> 3-Oxohexanoyl-[acp] + NADPH + H+ (R04953, EC 1.1.1.100). Catalysed by 3-oxoacyl-[acyl-carrier protein] reductase: HNE_2076, fabG, HNE_2205, HNE_2754, HNE_2812.
(7) (3R)-3-Hydroxyhexanoyl-[acyl-carrier protein] <=> trans-Hex-2-enoyl-[acp]. (3R)-3-Hydroxyhexanoyl-[acyl-carrier protein] <=> trans-Hex-2-enoyl-[acp] + H2O (R04954, EC 4.2.1.59). Catalysed by 3-hydroxyacyl-[acyl-carrier protein] dehydratase / trans-2-decenoyl-[acyl-carrier protein] isomerase: fabZ.
(8) trans-Hex-2-enoyl-[acp] <=> Hexanoyl-[acp]. Hexanoyl-[acp] + NAD+ <=> trans-Hex-2-enoyl-[acp] + NADH + H+ (R04955, EC 1.3.1.9). Catalysed by enoyl-[acyl-carrier protein] reductase I: HNE_3436; enoyl-[acyl-carrier protein] reductase II: HNE_2786, fabK. Alternatively: Hexanoyl-[acp] + NADP+ <=> trans-Hex-2-enoyl-[acp] + NADPH + H+ (R04956, EC 1.3.1.10). Catalysed by enoyl-[acyl-carrier protein] reductase I: HNE_3436.
(9) Hexanoyl-[acp] + Malonyl-[acyl-carrier protein] <=> 3-Oxooctanoyl-[acp]. Hexanoyl-[acp] + Malonyl-[acyl-carrier protein] <=> 3-Oxooctanoyl-[acp] + CO2 + Acyl-carrier protein (R04957, EC 2.3.1.179). Catalysed by 3-oxoacyl-[acyl-carrier-protein] synthase II: fabF.
(10) 3-Oxooctanoyl-[acp] <=> (3R)-3-Hydroxyoctanoyl-[acyl-carrier protein]. (3R)-3-Hydroxyoctanoyl-[acyl-carrier protein] + NADP+ <=> 3-Oxooctanoyl-[acp] + NADPH + H+ (R04536, EC 1.1.1.100). Catalysed by 3-oxoacyl-[acyl-carrier protein] reductase: HNE_2076, fabG, HNE_2205, HNE_2754, HNE_2812.
(11) (3R)-3-Hydroxyoctanoyl-[acyl-carrier protein] <=> trans-Oct-2-enoyl-[acp]. (3R)-3-Hydroxyoctanoyl-[acyl-carrier protein] <=> trans-Oct-2-enoyl-[acp] + H2O (R04537, EC 4.2.1.59). Catalysed by 3-hydroxyacyl-[acyl-carrier protein] dehydratase / trans-2-decenoyl-[acyl-carrier protein] isomerase: fabZ.
(12) trans-Oct-2-enoyl-[acp] <=> Octanoyl-[acp]. Octanoyl-[acp] + NAD+ <=> trans-Oct-2-enoyl-[acp] + NADH + H+ (R04958, EC 1.3.1.9). Catalysed by enoyl-[acyl-carrier protein] reductase I: HNE_3436; enoyl-[acyl-carrier protein] reductase II: HNE_2786, fabK. Alternatively: Octanoyl-[acp] + NADP+ <=> trans-Oct-2-enoyl-[acp] + NADPH + H+ (R04959, EC 1.3.1.10). Catalysed by enoyl-[acyl-carrier protein] reductase I: HNE_3436.
(13) Octanoyl-[acp] + Malonyl-[acyl-carrier protein] <=> 3-Oxodecanoyl-[acp]. Octanoyl-[acp] + Malonyl-[acyl-carrier protein] <=> 3-Oxodecanoyl-[acp] + CO2 + Acyl-carrier protein (R04960, EC 2.3.1.179). Catalysed by 3-oxoacyl-[acyl-carrier-protein] synthase II: fabF.
(14) 3-Oxodecanoyl-[acp] <=> (3R)-3-Hydroxydecanoyl-[acyl-carrier protein]. (3R)-3-Hydroxydecanoyl-[acyl-carrier protein] + NADP+ <=> 3-Oxodecanoyl-[acp] + NADPH (R04534, EC 1.1.1.100). Catalysed by 3-oxoacyl-[acyl-carrier protein] reductase: HNE_2076, fabG, HNE_2205, HNE_2754, HNE_2812.
(15) (3R)-3-Hydroxydecanoyl-[acyl-carrier protein] <=> trans-Dec-2-enoyl-[acp]. (3R)-3-Hydroxydecanoyl-[acyl-carrier protein] <=> trans-Dec-2-enoyl-[acp] + H2O (R04535, EC 4.2.1.59). Catalysed by 3-hydroxyacyl-[acyl-carrier protein] dehydratase / trans-2-decenoyl-[acyl-carrier protein] isomerase: fabZ.
(16) trans-Dec-2-enoyl-[acp] <=> Decanoyl-[acp]. Decanoyl-[acp] + NAD+ <=> trans-Dec-2-enoyl-[acp] + NADH + H+ (R04961, EC 1.3.1.9). Catalysed by enoyl-[acyl-carrier protein] reductase I: HNE_3436; enoyl-[acyl-carrier protein] reductase II: HNE_2786, fabK. Alternatively: Decanoyl-[acp] + NADP+ <=> trans-Dec-2-enoyl-[acp] + NADPH + H+ (R04962, EC 1.3.1.10). Catalysed by enoyl-[acyl-carrier protein] reductase I: HNE_3436.
(17) Decanoyl-[acp] + Malonyl-[acyl-carrier protein] <=> 3-Oxododecanoyl-[acp]. Decanoyl-[acp] + Malonyl-[acyl-carrier protein] <=> 3-Oxododecanoyl-[acp] + CO2 + Acyl-carrier protein (R04963, EC 2.3.1.179). Catalysed by 3-oxoacyl-[acyl-carrier-protein] synthase II: fabF.
(18) 3-Oxododecanoyl-[acp] <=> (3R)-3-Hydroxydodecanoyl-[acyl-carrier protein]. (3R)-3-Hydroxydodecanoyl-[acyl-carrier protein] + NADP+ <=> 3-Oxododecanoyl-[acp] + NADPH + H+ (R04964, EC 1.1.1.100). Catalysed by 3-oxoacyl-[acyl-carrier protein] reductase: HNE_2076, fabG, HNE_2205, HNE_2754, HNE_2812.
(19) (3R)-3-Hydroxydodecanoyl-[acyl-carrier protein] <=> trans-Dodec-2-enoyl-[acp]. (3R)-3-Hydroxydodecanoyl-[acyl-carrier protein] <=> trans-Dodec-2-enoyl-[acp] + H2O (R04965, EC 4.2.1.59). Catalysed by 3-hydroxyacyl-[acyl-carrier protein] dehydratase / trans-2-decenoyl-[acyl-carrier protein] isomerase: fabZ.
(20) trans-Dodec-2-enoyl-[acp] <=> Dodecanoyl-[acyl-carrier protein]. Dodecanoyl-[acyl-carrier protein] + NAD+ <=> trans-Dodec-2-enoyl-[acp] + NADH + H+ (R04724, EC 1.3.1.9). Catalysed by enoyl-[acyl-carrier protein] reductase I: HNE_3436; enoyl-[acyl-carrier protein] reductase II: HNE_2786, fabK. Alternatively: Dodecanoyl-[acyl-carrier protein] + NADP+ <=> trans-Dodec-2-enoyl-[acp] + NADPH + H+ (R04725, EC 1.3.1.10). Catalysed by enoyl-[acyl-carrier protein] reductase I: HNE_3436.
(21) Dodecanoyl-[acyl-carrier protein] + Malonyl-[acyl-carrier protein] <=> 3-Oxotetradecanoyl-[acp]. Dodecanoyl-[acyl-carrier protein] + Malonyl-[acyl-carrier protein] <=> 3-Oxotetradecanoyl-[acp] + CO2 + Acyl-carrier protein (R04726, EC 2.3.1.179). Catalysed by 3-oxoacyl-[acyl-carrier-protein] synthase II: fabF.
(22) 3-Oxotetradecanoyl-[acp] <=> (3R)-3-Hydroxytetradecanoyl-[acyl-carrier protein]. (3R)-3-Hydroxytetradecanoyl-[acyl-carrier protein] + NADP+ <=> 3-Oxotetradecanoyl-[acp] + NADPH + H+ (R04566, EC 1.1.1.100). Catalysed by 3-oxoacyl-[acyl-carrier protein] reductase: HNE_2076, fabG, HNE_2205, HNE_2754, HNE_2812.
(23) (3R)-3-Hydroxytetradecanoyl-[acyl-carrier protein] <=> trans-Tetradec-2-enoyl-[acp]. (3R)-3-Hydroxytetradecanoyl-[acyl-carrier protein] <=> trans-Tetradec-2-enoyl-[acp] + H2O (R04568, EC 4.2.1.59). Catalysed by 3-hydroxyacyl-[acyl-carrier protein] dehydratase / trans-2-decenoyl-[acyl-carrier protein] isomerase: fabZ.
(24) trans-Tetradec-2-enoyl-[acp] <=> Tetradecanoyl-[acp]. Tetradecanoyl-[acp] + NAD+ <=> trans-Tetradec-2-enoyl-[acp] + NADH + H+ (R04966, EC 1.3.1.9). Catalysed by enoyl-[acyl-carrier protein] reductase I: HNE_3436; enoyl-[acyl-carrier protein] reductase II: HNE_2786, fabK. Alternatively: Tetradecanoyl-[acp] + NADP+ <=> trans-Tetradec-2-enoyl-[acp] + NADPH + H+ (R04967, EC 1.3.1.10). Catalysed by enoyl-[acyl-carrier protein] reductase I: HNE_3436.
(25) Tetradecanoyl-[acp] + Malonyl-[acyl-carrier protein] <=> 3-Oxohexadecanoyl-[acp]. Tetradecanoyl-[acp] + Malonyl-[acyl-carrier protein] <=> 3-Oxohexadecanoyl-[acp] + CO2 + Acyl-carrier protein (R04968, EC 2.3.1.179). Catalysed by 3-oxoacyl-[acyl-carrier-protein] synthase II: fabF.
(26) 3-Oxohexadecanoyl-[acp] <=> (3R)-3-Hydroxypalmitoyl-[acyl-carrier protein]. (3R)-3-Hydroxypalmitoyl-[acyl-carrier protein] + NADP+ <=> 3-Oxohexadecanoyl-[acp] + NADPH + H+ (R04543, EC 1.1.1.100). Catalysed by 3-oxoacyl-[acyl-carrier protein] reductase: HNE_2076, fabG, HNE_2205, HNE_2754, HNE_2812.
(27) (3R)-3-Hydroxypalmitoyl-[acyl-carrier protein] <=> trans-Hexadec-2-enoyl-[acp]. (3R)-3-Hydroxypalmitoyl-[acyl-carrier protein] <=> trans-Hexadec-2-enoyl-[acp] + H2O (R04544, EC 4.2.1.59). Catalysed by 3-hydroxyacyl-[acyl-carrier protein] dehydratase / trans-2-decenoyl-[acyl-carrier protein] isomerase: fabZ.
(28) trans-Hexadec-2-enoyl-[acp] <=> Hexadecanoyl-[acp]. Hexadecanoyl-[acp] + NAD+ <=> trans-Hexadec-2-enoyl-[acp] + NADH + H+ (R04969, EC 1.3.1.9). Catalysed by enoyl-[acyl-carrier protein] reductase I: HNE_3436; enoyl-[acyl-carrier protein] reductase II: HNE_2786, fabK. Alternatively: Hexadecanoyl-[acp] + NADP+ <=> trans-Hexadec-2-enoyl-[acp] + NADPH + H+ (R04970, EC 1.3.1.10). Catalysed by enoyl-[acyl-carrier protein] reductase I: HNE_3436.

[Reaction sequence 2 (genes listed for only part of it)]
(1) Palmitoyl-CoA <=> trans-Hexadec-2-enoyl-CoA. Palmitoyl-CoA + FAD <=> trans-Hexadec-2-enoyl-CoA + FADH2 (R01279, EC 1.3.8.7, 1.3.8.8). Catalysed by acyl-CoA dehydrogenase: HNE_0278, HNE_0516, HNE_0809, mmgC (HNE_2690), HNE_2770, HNE_2772, HNE_2795; long-chain-acyl-CoA dehydrogenase: HNE_0669.
(2) trans-Hexadec-2-enoyl-CoA <=> (S)-3-Hydroxyhexadecanoyl-CoA. (S)-3-Hydroxyhexadecanoyl-CoA <=> trans-Hexadec-2-enoyl-CoA + H2O (R04738, EC 4.2.1.17). Catalysed by enoyl-CoA hydratase: HNE_0566; 3-hydroxyacyl-CoA dehydrogenase / enoyl-CoA hydratase / 3-hydroxybutyryl-CoA epimerase: HNE_0672.
(3) (S)-3-Hydroxyhexadecanoyl-CoA <=> 3-Oxopalmitoyl-CoA. (S)-3-Hydroxyhexadecanoyl-CoA + NAD+ <=> 3-Oxopalmitoyl-CoA + NADH + H+ (R04737, EC 1.1.1.35). Catalysed by 3-hydroxyacyl-CoA dehydrogenase / enoyl-CoA hydratase / 3-hydroxybutyryl-CoA epimerase: HNE_0672.
(4) 3-Oxopalmitoyl-CoA <=> Tetradecanoyl-CoA + Acetyl-CoA. Tetradecanoyl-CoA + Acetyl-CoA <=> CoA + 3-Oxopalmitoyl-CoA (R03991, EC 2.3.1.16). Catalysed by acetyl-CoA acyltransferase: HNE_2706, HNE_3133.
(5) Tetradecanoyl-CoA <=> trans-Tetradec-2-enoyl-CoA. Tetradecanoyl-CoA + FAD <=> trans-Tetradec-2-enoyl-CoA + FADH2 (R03990, EC 1.3.8.7, 1.3.8.8). Catalysed by acyl-CoA dehydrogenase: HNE_0278, HNE_0516, HNE_0809, mmgC, HNE_2770, HNE_2772, HNE_2795; long-chain-acyl-CoA dehydrogenase: HNE_0669.
(6) trans-Tetradec-2-enoyl-CoA <=> (S)-3-Hydroxytetradecanoyl-CoA. (S)-3-Hydroxytetradecanoyl-CoA <=> trans-Tetradec-2-enoyl-CoA + H2O (R04740, EC 4.2.1.17). Catalysed by enoyl-CoA hydratase: HNE_0566; 3-hydroxyacyl-CoA dehydrogenase / enoyl-CoA hydratase / 3-hydroxybutyryl-CoA epimerase: HNE_0672.
(7) (S)-3-Hydroxytetradecanoyl-CoA <=> 3-Oxotetradecanoyl-CoA. (S)-3-Hydroxytetradecanoyl-CoA + NAD+ <=> 3-Oxotetradecanoyl-CoA + NADH (R04739, EC 1.1.1.35). Catalysed by 3-hydroxyacyl-CoA dehydrogenase / enoyl-CoA hydratase / 3-hydroxybutyryl-CoA epimerase: HNE_0672.
(8) 3-Oxotetradecanoyl-CoA <=> Lauroyl-CoA + Acetyl-CoA. Lauroyl-CoA + Acetyl-CoA <=> CoA + 3-Oxotetradecanoyl-CoA (R03858, EC 2.3.1.16). Catalysed by acetyl-CoA acyltransferase: HNE_2706, HNE_3133.
(9) Lauroyl-CoA <=> 2-trans-Dodecenoyl-CoA. Lauroyl-CoA + FAD <=> 2-trans-Dodecenoyl-CoA + FADH2 (R03857, EC 1.3.8.7, 1.3.8.8). Catalysed by acyl-CoA dehydrogenase: HNE_0278, HNE_0516, HNE_0809, mmgC, HNE_2770, HNE_2772, HNE_2795; long-chain-acyl-CoA dehydrogenase: HNE_0669.
(10) 2-trans-Dodecenoyl-CoA <=> (S)-3-Hydroxydodecanoyl-CoA. (S)-3-Hydroxydodecanoyl-CoA <=> 2-trans-Dodecenoyl-CoA + H2O (R04170, EC 4.2.1.17). Catalysed by enoyl-CoA hydratase: HNE_0566; 3-hydroxyacyl-CoA dehydrogenase / enoyl-CoA hydratase / 3-hydroxybutyryl-CoA epimerase: HNE_0672.
(11) (S)-3-Hydroxydodecanoyl-CoA <=> 3-Oxododecanoyl-CoA. (S)-3-Hydroxydodecanoyl-CoA + NAD+ <=> 3-Oxododecanoyl-CoA + NADH + H+ (R04741, EC 1.1.1.35). Catalysed by 3-hydroxyacyl-CoA dehydrogenase / enoyl-CoA hydratase / 3-hydroxybutyryl-CoA epimerase: HNE_0672.
(12) 3-Oxododecanoyl-CoA <=> Decanoyl-CoA + Acetyl-CoA. Decanoyl-CoA + Acetyl-CoA <=> CoA + 3-Oxododecanoyl-CoA (R04742, EC 2.3.1.16). Catalysed by acetyl-CoA acyltransferase: HNE_2706, HNE_3133.
(13) Decanoyl-CoA <=> trans-Dec-2-enoyl-CoA. Decanoyl-CoA + FAD <=> trans-Dec-2-enoyl-CoA + FADH2 (R04754, EC 1.3.8.7, 1.3.8.8). Catalysed by acyl-CoA dehydrogenase: HNE_0278, HNE_0516, HNE_0809, mmgC, HNE_2770, HNE_2772, HNE_2795; long-chain-acyl-CoA dehydrogenase: HNE_0669.
(14) trans-Dec-2-enoyl-CoA <=> (S)-Hydroxydecanoyl-CoA. (S)-Hydroxydecanoyl-CoA <=> trans-Dec-2-enoyl-CoA + H2O (R04744, EC 4.2.1.17). Catalysed by enoyl-CoA hydratase: HNE_0566; 3-hydroxyacyl-CoA dehydrogenase / enoyl-CoA hydratase / 3-hydroxybutyryl-CoA epimerase: HNE_0672.
(15) (S)-Hydroxydecanoyl-CoA <=> 3-Oxodecanoyl-CoA. Reaction R04743. No gene is listed for this step.
(16) 3-Oxodecanoyl-CoA <=> Octanoyl-CoA + Acetyl-CoA. Octanoyl-CoA + Acetyl-CoA <=> CoA + 3-Oxodecanoyl-CoA (R03778, EC 2.3.1.16). Catalysed by acetyl-CoA acyltransferase: HNE_2706, HNE_3133.
(17) Octanoyl-CoA <=> trans-Oct-2-enoyl-CoA. Octanoyl-CoA + FAD <=> trans-Oct-2-enoyl-CoA + FADH2 (R03777, EC 1.3.8.7, 1.3.8.8). Catalysed by acyl-CoA dehydrogenase: HNE_0278, HNE_0516, HNE_0809, mmgC, HNE_2770, HNE_2772, HNE_2795; long-chain-acyl-CoA dehydrogenase: HNE_0669.
(18) trans-Oct-2-enoyl-CoA <=> (S)-3-Hydroxyoctanoyl-CoA. (S)-3-Hydroxyoctanoyl-CoA <=> trans-Oct-2-enoyl-CoA + H2O (R04746, EC 4.2.1.17). Catalysed by enoyl-CoA hydratase: HNE_0566; 3-hydroxyacyl-CoA dehydrogenase / enoyl-CoA hydratase / 3-hydroxybutyryl-CoA epimerase: HNE_0672.
(19) (S)-3-Hydroxyoctanoyl-CoA <=> 3-Oxooctanoyl-CoA. (S)-3-Hydroxyoctanoyl-CoA + NAD+ <=> 3-Oxooctanoyl-CoA + NADH + H+ (R04745, EC 1.1.1.35). Catalysed by 3-hydroxyacyl-CoA dehydrogenase / enoyl-CoA hydratase / 3-hydroxybutyryl-CoA epimerase: HNE_0672.
(20) 3-Oxooctanoyl-CoA <=> Hexanoyl-CoA + Acetyl-CoA. Hexanoyl-CoA + Acetyl-CoA <=> CoA + 3-Oxooctanoyl-CoA (R04747, EC 2.3.1.16). Catalysed by acetyl-CoA acyltransferase: HNE_2706, HNE_3133.
(21) Hexanoyl-CoA <=> trans-Hex-2-enoyl-CoA. Hexanoyl-CoA + FAD <=> trans-Hex-2-enoyl-CoA + FADH2 (R04751, EC 1.3.8.7, 1.3.8.8). Catalysed by acyl-CoA dehydrogenase: HNE_0278, HNE_0516, HNE_0809, mmgC, HNE_2770, HNE_2772, HNE_2795; long-chain-acyl-CoA dehydrogenase: HNE_0669.
(22) trans-Hex-2-enoyl-CoA <=> (S)-Hydroxyhexanoyl-CoA. (S)-Hydroxyhexanoyl-CoA <=> trans-Hex-2-enoyl-CoA + H2O (R04749, EC 4.2.1.17). Catalysed by enoyl-CoA hydratase: HNE_0566; 3-hydroxyacyl-CoA dehydrogenase / enoyl-CoA hydratase / 3-hydroxybutyryl-CoA epimerase: HNE_0672.
(23) (S)-Hydroxyhexanoyl-CoA <=> 3-Oxohexanoyl-CoA. (S)-Hydroxyhexanoyl-CoA + NAD+ <=> 3-Oxohexanoyl-CoA + NADH + H+ (R04748, EC 1.1.1.35). Catalysed by 3-hydroxyacyl-CoA dehydrogenase / enoyl-CoA hydratase / 3-hydroxybutyryl-CoA epimerase: HNE_0672.
(24) 3-Oxohexanoyl-CoA <=> Butanoyl-CoA + Acetyl-CoA. Acetyl-CoA + Butanoyl-CoA <=> CoA + 3-Oxohexanoyl-CoA (R01177, EC 2.3.1.16, 2.3.1.9). Catalysed by acetyl-CoA C-acetyltransferase: HNE_0671, HNE_0758, bktB (HNE_0959), HNE_0984, HNE_2706, HNE_3065, HNE_3133.
(25) Butanoyl-CoA <=> Crotonoyl-CoA. Butanoyl-CoA + FAD <=> FADH2 + Crotonoyl-CoA (R01175, EC 1.3.8.7). Catalysed by acyl-CoA dehydrogenase: HNE_0278, HNE_0516, HNE_0809, mmgC, HNE_2770, HNE_2772, HNE_2795.
(26) Crotonoyl-CoA <=> (S)-3-Hydroxybutanoyl-CoA. (S)-3-Hydroxybutanoyl-CoA <=> Crotonoyl-CoA + H2O (R03026, EC 4.2.1.17). Catalysed by enoyl-CoA hydratase: HNE_0566; 3-hydroxyacyl-CoA dehydrogenase / enoyl-CoA hydratase / 3-hydroxybutyryl-CoA epimerase: HNE_0672.
(27) (S)-3-Hydroxybutanoyl-CoA <=> Acetoacetyl-CoA. (S)-3-Hydroxybutanoyl-CoA + NAD+ <=> Acetoacetyl-CoA + NADH + H+ (R01975, EC 1.1.1.35). Catalysed by 3-hydroxyacyl-CoA dehydrogenase / enoyl-CoA hydratase / 3-hydroxybutyryl-CoA epimerase: HNE_0672.
(28) Acetoacetyl-CoA <=> Acetyl-CoA. 2 Acetyl-CoA <=> CoA + Acetoacetyl-CoA (R00238, EC 2.3.1.16, 2.3.1.9). Catalysed by acetyl-CoA C-acetyltransferase: HNE_0671, HNE_0758, bktB, HNE_0984, HNE_2706, HNE_3065, HNE_3133.

[Reaction sequence 3 (genes listed for only part of it)]
(1) GTP <=> Formamidopyrimidine nucleoside triphosphate. GTP + H2O <=> Formamidopyrimidine nucleoside triphosphate (R00428, EC 3.5.4.16). Catalysed by GTP cyclohydrolase IA: folE2 (HNE_3203).
(2) Formamidopyrimidine nucleoside triphosphate <=> 2,5-Diaminopyrimidine nucleoside triphosphate. Formamidopyrimidine nucleoside triphosphate + H2O <=> 2,5-Diaminopyrimidine nucleoside triphosphate + Formate (R05046, EC 3.5.4.16). Catalysed by GTP cyclohydrolase IA: folE2.
(3) 2,5-Diaminopyrimidine nucleoside triphosphate <=> 2,5-Diamino-6-(5'-triphosphoryl-3',4'-trihydroxy-2'-oxopentyl)-amino-4-oxopyrimidine (R05048, EC 3.5.4.16). Catalysed by GTP cyclohydrolase IA: folE2.
(4) 2,5-Diamino-6-(5'-triphosphoryl-3',4'-trihydroxy-2'-oxopentyl)-amino-4-oxopyrimidine <=> 7,8-Dihydroneopterin 3'-triphosphate. 7,8-Dihydroneopterin 3'-triphosphate + H2O <=> 2,5-Diamino-6-(5'-triphosphoryl-3',4'-trihydroxy-2'-oxopentyl)-amino-4-oxopyrimidine (R04639, EC 3.5.4.16). Catalysed by GTP cyclohydrolase IA: folE2.
(5) 7,8-Dihydroneopterin 3'-triphosphate <=> Dihydroneopterin phosphate. Reaction R04638. No gene is listed for this step.
(6) Dihydroneopterin phosphate <=> 7,8-Dihydroneopterin. Reaction R04621. No gene is listed for this step.
* Alternative to steps 5-6: 7,8-Dihydroneopterin 3'-triphosphate <=> 7,8-Dihydroneopterin. 7,8-Dihydroneopterin 3'-triphosphate + 3 H2O <=> 7,8-Dihydroneopterin + 3 Orthophosphate (R04620, EC 3.1.3.1). Catalysed by alkaline phosphatase: HNE_3483; alkaline phosphatase D: HNE_0308, phoD1 (HNE_1260), HNE_2455, phoD2 (HNE_3501).
(7) 7,8-Dihydroneopterin <=> 6-(Hydroxymethyl)-7,8-dihydropterin. 7,8-Dihydroneopterin <=> Glycolaldehyde + 6-(Hydroxymethyl)-7,8-dihydropterin (R03504, EC 4.1.2.25). Catalysed by 7,8-dihydroneopterin aldolase/epimerase/oxygenase: folB (HNE_2365).
(8) 6-(Hydroxymethyl)-7,8-dihydropterin <=> 6-Hydroxymethyl-7,8-dihydropterin diphosphate. ATP + 6-(Hydroxymethyl)-7,8-dihydropterin <=> AMP + 6-Hydroxymethyl-7,8-dihydropterin diphosphate (R03503, EC 2.7.6.3). Catalysed by 2-amino-4-hydroxy-6-hydroxymethyldihydropteridine diphosphokinase: folK (HNE_2364).
(9) From the product of step 7: 6-(Hydroxymethyl)-7,8-dihydropterin <=> Dihydropteroate. 6-(Hydroxymethyl)-7,8-dihydropterin + 4-Aminobenzoate <=> Dihydropteroate + H2O (R03066, EC 2.5.1.15). Catalysed by dihydropteroate synthase: folP (HNE_2366).
(10) From the product of step 8: 6-Hydroxymethyl-7,8-dihydropterin diphosphate <=> Dihydropteroate. 6-Hydroxymethyl-7,8-dihydropterin diphosphate + 4-Aminobenzoate <=> Diphosphate + Dihydropteroate (R03067, EC 2.5.1.15). Catalysed by dihydropteroate synthase: folP.
(11) Dihydropteroate <=> Dihydrofolate. ATP + Dihydropteroate + L-Glutamate <=> ADP + Orthophosphate + Dihydrofolate (R02237, EC 6.3.2.12, 6.3.2.17). Catalysed by dihydrofolate synthase / folylpolyglutamate synthase: HNE_3472.
(12) Dihydrofolate <=> Tetrahydrofolate. Tetrahydrofolate + NAD+ <=> Dihydrofolate + NADH + H+ (R00936, EC 1.5.1.3). Catalysed by dihydrofolate reductase: folA (HNE_0463). Alternatively: Tetrahydrofolate + NADP+ <=> Dihydrofolate + NADPH + H+ (R00939, EC 1.5.1.3). Catalysed by dihydrofolate reductase: folA.

[Reaction sequence 4]
(1) Acetyl-CoA + Oxaloacetate <=> Citrate. Citrate + CoA <=> Acetyl-CoA + H2O + Oxaloacetate (R00351, EC 2.3.3.1). Catalysed by citrate synthase: gltA (HNE_1782), HNE_3453, HNE_3454.
(2) Citrate <=> Isocitrate. Citrate <=> cis-Aconitate + H2O (R01325, EC 4.2.1.3). Catalysed by aconitate hydratase A / 2-methylisocitrate dehydratase: acnA (HNE_3514). Then: Isocitrate <=> cis-Aconitate + H2O (R01900, EC 4.2.1.3). Catalysed by aconitate hydratase A / 2-methylisocitrate dehydratase: acnA. Alternatively: Citrate <=> Isocitrate (R01324, EC 4.2.1.3). Catalysed by aconitate hydratase A / 2-methylisocitrate dehydratase: acnA.
(3) Isocitrate <=> 2-Oxoglutarate. Isocitrate + NADP+ <=> Oxalosuccinate + NADPH + H+ (R01899, EC 1.1.1.42). Catalysed by isocitrate dehydrogenase: HNE_1177. Then: Oxalosuccinate <=> 2-Oxoglutarate + CO2 (R00268, EC 1.1.1.42). Catalysed by isocitrate dehydrogenase: HNE_1177. Alternatively: Isocitrate + NADP+ <=> 2-Oxoglutarate + CO2 + NADPH + H+ (R00267, EC 1.1.1.42). Catalysed by isocitrate dehydrogenase: HNE_1177.
(4) 2-Oxoglutarate + Enzyme N6-(lipoyl)lysine => [Dihydrolipoyllysine-residue succinyltransferase] S-succinyldihydrolipoyllysine. 2-Oxoglutarate + Thiamin diphosphate <=> 3-Carboxy-1-hydroxypropyl-ThPP + CO2 (R00621, EC 1.2.4.2). Catalysed by 2-oxoglutarate dehydrogenase E1 component: sucA (HNE_0312). Then: 3-Carboxy-1-hydroxypropyl-ThPP + Enzyme N6-(lipoyl)lysine <=> [Dihydrolipoyllysine-residue succinyltransferase] S-succinyldihydrolipoyllysine + Thiamin diphosphate (R03316, EC 1.2.4.2). Catalysed by 2-oxoglutarate dehydrogenase E1 component: sucA. Alternatively: 2-Oxoglutarate + Enzyme N6-(lipoyl)lysine <=> [Dihydrolipoyllysine-residue succinyltransferase] S-succinyldihydrolipoyllysine + CO2 (R01700, EC 1.2.4.2). Catalysed by 2-oxoglutarate dehydrogenase E1 component: sucA.
(5) [Dihydrolipoyllysine-residue succinyltransferase] S-succinyldihydrolipoyllysine => Succinyl-CoA + Enzyme N6-(dihydrolipoyl)lysine. Succinyl-CoA + Enzyme N6-(dihydrolipoyl)lysine <=> CoA + [Dihydrolipoyllysine-residue succinyltransferase] S-succinyldihydrolipoyllysine (R02570, EC 2.3.1.61). Catalysed by 2-oxoglutarate dehydrogenase E2 component (dihydrolipoamide succinyltransferase): sucB (HNE_0313).
(6) Enzyme N6-(dihydrolipoyl)lysine <=> Enzyme N6-(lipoyl)lysine. Enzyme N6-(dihydrolipoyl)lysine + NAD+ <=> Enzyme N6-(lipoyl)lysine + NADH + H+ (R07618, EC 1.8.1.4). Catalysed by dihydrolipoyl dehydrogenase: lpdA1 (HNE_1974), lpdA2 (HNE_3262).
(7) Succinyl-CoA <=> Succinate. ATP + Succinate + CoA <=> ADP + Orthophosphate + Succinyl-CoA (R00405, EC 6.2.1.5). Catalysed by succinyl-CoA synthetase alpha subunit: sucD (HNE_0311); succinyl-CoA synthetase beta subunit: sucC (HNE_0310).
(8) Succinate <=> Fumarate. Quinone + Succinate <=> Hydroquinone + Fumarate (R02164, EC 1.3.5.1). Catalysed by succinate dehydrogenase flavoprotein subunit: sdhA (HNE_3245); succinate dehydrogenase iron-sulfur subunit: sdhB (HNE_3247); succinate dehydrogenase cytochrome b subunit: sdhC (HNE_3243); succinate dehydrogenase membrane anchor subunit: sdhD (HNE_3244).
(9) Fumarate <=> (S)-Malate. (S)-Malate <=> Fumarate + H2O (R01082, EC 4.2.1.2). Catalysed by fumarate hydratase, class II: fumC (HNE_2950).
(10) (S)-Malate <=> Oxaloacetate. (S)-Malate + NAD+ <=> Oxaloacetate + NADH + H+ (R00342, EC 1.1.1.37). Catalysed by malate dehydrogenase: mdh (HNE_3218).

[Reaction sequence 5]
(1) Pyruvate <=> (S)-2-Acetolactate. (S)-2-Acetolactate + CO2 <=> 2 Pyruvate (R00226, EC 2.2.1.6). Catalysed by acetolactate synthase I/II/III large subunit: ilvB (HNE_0451), HNE_0865, HNE_2213, HNE_2501; acetolactate synthase I/III small subunit: ilvN (HNE_0449).
(2) (S)-2-Acetolactate <=> 3-Hydroxy-3-methyl-2-oxobutanoic acid (R05071, EC 1.1.1.86). Catalysed by ketol-acid reductoisomerase: ilvC (HNE_0447).
(3) 3-Hydroxy-3-methyl-2-oxobutanoic acid => (R)-2,3-Dihydroxy-3-methylbutanoate. (R)-2,3-Dihydroxy-3-methylbutanoate + NADP+ <=> 3-Hydroxy-3-methyl-2-oxobutanoic acid + NADPH + H+ (R04440, EC 1.1.1.86). Catalysed by ketol-acid reductoisomerase: ilvC.
* Alternative to steps 2-3: (S)-2-Acetolactate => (R)-2,3-Dihydroxy-3-methylbutanoate. (R)-2,3-Dihydroxy-3-methylbutanoate + NADP+ <=> (S)-2-Acetolactate + NADPH + H+ (R04439, EC 1.1.1.86). Catalysed by ketol-acid reductoisomerase: ilvC.
(4) (R)-2,3-Dihydroxy-3-methylbutanoate <=> 3-Methyl-2-oxobutanoic acid. (R)-2,3-Dihydroxy-3-methylbutanoate <=> 3-Methyl-2-oxobutanoic acid + H2O (R04441, EC 4.2.1.9). Catalysed by dihydroxy-acid dehydratase: ilvD (HNE_1411).
(5) 3-Methyl-2-oxobutanoic acid <=> L-Valine. L-Valine + 2-Oxoglutarate <=> 3-Methyl-2-oxobutanoic acid + L-Glutamate (R01214, EC 2.6.1.42). Catalysed by branched-chain amino acid aminotransferase: HNE_2367, ilvE (HNE_3091), HNE_3205.
(6) New starting compound: 2-Oxobutanoate <=> (S)-2-Aceto-2-hydroxybutanoate. Pyruvate + 2-Oxobutanoate <=> (S)-2-Aceto-2-hydroxybutanoate + CO2 (R08648, EC 2.2.1.6). Catalysed by acetolactate synthase I/II/III large subunit: ilvB, HNE_0865, HNE_2213, HNE_2501; acetolactate synthase I/III small subunit: ilvN.
(7) (S)-2-Aceto-2-hydroxybutanoate <=> (R)-3-Hydroxy-3-methyl-2-oxopentanoate (R05069, EC 1.1.1.86). Catalysed by ketol-acid reductoisomerase: ilvC.
(8) (R)-3-Hydroxy-3-methyl-2-oxopentanoate => (R)-2,3-Dihydroxy-3-methylpentanoate. (R)-2,3-Dihydroxy-3-methylpentanoate + NADP+ <=> (R)-3-Hydroxy-3-methyl-2-oxopentanoate + NADPH + H+ (R05068, EC 1.1.1.86). Catalysed by ketol-acid reductoisomerase: ilvC.
(9) (R)-2,3-Dihydroxy-3-methylpentanoate <=> (S)-3-Methyl-2-oxopentanoic acid. (R)-2,3-Dihydroxy-3-methylpentanoate <=> (S)-3-Methyl-2-oxopentanoic acid + H2O (R05070, EC 4.2.1.9). Catalysed by dihydroxy-acid dehydratase: ilvD.
(10) (S)-3-Methyl-2-oxopentanoic acid <=> L-Isoleucine. L-Isoleucine + 2-Oxoglutarate <=> (S)-3-Methyl-2-oxopentanoic acid + L-Glutamate (R02199, EC 2.6.1.42). Catalysed by branched-chain amino acid aminotransferase: HNE_2367, ilvE, HNE_3205.

[Reaction sequence 6]
(1) 5-Phospho-alpha-D-ribose 1-diphosphate + L-Glutamine <=> 5-Phosphoribosylamine. 5-Phosphoribosylamine + Diphosphate + L-Glutamate <=> L-Glutamine + 5-Phospho-alpha-D-ribose 1-diphosphate + H2O (R01072, EC 2.4.2.14). Catalysed by amidophosphoribosyltransferase: purF (HNE_0717).
(2) 5-Phosphoribosylamine <=> 5'-Phosphoribosylglycinamide. ATP + 5-Phosphoribosylamine + Glycine <=> ADP + Orthophosphate + 5'-Phosphoribosylglycinamide (R04144, EC 6.3.4.13). Catalysed by phosphoribosylamine---glycine ligase: purD (HNE_0922).
(3) 5'-Phosphoribosylglycinamide <=> 5'-Phosphoribosyl-N-formylglycinamide. 10-Formyltetrahydrofolate + 5'-Phosphoribosylglycinamide <=> Tetrahydrofolate + 5'-Phosphoribosyl-N-formylglycinamide (R04325, EC 2.1.2.2). Catalysed by phosphoribosylglycinamide formyltransferase 1: purN (HNE_2264).
(4) 5'-Phosphoribosyl-N-formylglycinamide <=> 2-(Formamido)-N1-(5'-phosphoribosyl)acetamidine. ATP + 5'-Phosphoribosyl-N-formylglycinamide + L-Glutamine + H2O <=> ADP + Orthophosphate + 2-(Formamido)-N1-(5'-phosphoribosyl)acetamidine + L-Glutamate (R04463, EC 6.3.5.3). Catalysed by phosphoribosylformylglycinamidine synthase subunit PurS: purS (HNE_2606); phosphoribosylformylglycinamidine synthase subunit PurQ / glutaminase: purQ (HNE_1937); phosphoribosylformylglycinamidine synthase subunit PurL: purL (HNE_1942).

Name of this pathway: Metabolic pathways - Hyphomonas neptunium
KEGG pathway hne01100
Class: Pathway map
